One subsystem of SRR9206036.asm1 (Gibbons-Lab/2021_microbiome_course_data), a genome-scale metabolic model of an organism or community that the file does not name: 3 reactions and 2 genes.
The model file names no subsystems; reactions are grouped by the subsystem or pathway that their identifiers have in BiGG, VMH, KEGG or MetaCyc, so a group may be only a fragment of its pathway.

1. Branched-chain-amino-acid transaminase
   (S)-3-Methyl-2-oxopentanoate + L-Glutamate <=> 2-Oxoglutarate + L-Isoleucine  (cytosol)
   Genes: k141_50_86

2. OIVD2E
   (S)-3-Methyl-2-oxopentanoate + CoA + 4 H+ + NAD+ => CO2 + 2-methylbutanoyl-CoA + NADH  (cytosol)

3. VOR2bE
   3-Methyl-2-oxobutanoate + CoA + Oxidized ferredoxin => CO2 + Reduced ferredoxin + H+ + Isobutyryl-CoA  (cytosol)
   Genes: k141_65_156

Genes: k141_50_86, k141_65_156

Subsystem: Stickland Reaction